One subsystem of blankName (saracardoso/Metabolic_Models), a genome-scale metabolic model of Homo sapiens: 4 reactions and 3 genes.

1. MAR01533, EC 1.3.1.72
   5alpha-cholesta-7,24-dien-3beta-ol + H+ + NADPH => lathosterol + NADP+  (cytosol)
   Genes: DHCR24
   Evidence: PMID 7946524

2. MAR01557, EC 1.14.21.6
   H+ + lathosterol + NADH + O2 => 2 H2O + NAD+ + provitamin D3  (cytosol)
   Genes: SC5D
   Evidence: PMID 11731337, 7946524

3. MAR01565, EC 1.3.1.21
   H+ + NADPH + provitamin D3 => cholesterol + NADP+  (cytosol)
   Genes: DHCR7
   Evidence: PMID 15670717, 7946524, 9465114

4. MAR01558, EC 1.14.21.6
   H+ + lathosterol + NADPH + O2 => 2 H2O + NADP+ + provitamin D3  (cytosol)
   Genes: SC5D
   Evidence: PMID 11731337, 7946524

Subsystem: Cholesterol biosynthesis 2